Model Exported from COBRA Toolbox (emilpaulitz/PCM): MetaCyc:flavin biosynthesis I (bacteria and plants)
Organism: Arabidopsis thaliana
5 reactions and 5 genes.

1. GTP 7,8-8,9-dihydrolase (diphosphate-forming), EC 3.5.4.25
   4 H2O, water + Guanosine triphosphate <=> 2 Orthophosphate + Formate + H+, proton + 2,5-Diamino-6-(5-phospho-D-ribosylamino)pyrimidin-4(3H)-one  (chloroplast)
   Genes: lcl_NC_062968.1_prot_XP_047975190.1_6639
   Rhea 23704, 23705; KEGG R00425; MetaNetX MNXR198475

2. 5-amino-6-(5-phospho-D-ribitylamino)uracil phosphohydrolase, EC 3.1.3.104
   H2O, water + 5-Amino-6-(5'-phospho-D-ribitylamino)uracil <=> Orthophosphate + 2 H+, proton + 5-Amino-6-(1-D-ribitylamino)uracil  (chloroplast)
   Genes: LOC125215384 or LOC125215385
   Rhea 25197, 25198; KEGG R07280; MetaNetX MNXR198898

3. diaminohydroxyphosphoribosylaminopyrimidine deaminase; 3.5.4.26
   H2O, water + H+, proton + 2,5-Diamino-6-(5-phospho-D-ribosylamino)pyrimidin-4(3H)-one => Ammonia + 5-Amino-6-(5'-phosphoribosylamino)uracil  (chloroplast)
   Genes: LOC125219054
   Rhea 21868, 21869; KEGG R03459; MetaNetX MNXR198551

4. aminodioxyphosphoribosylaminopyrimidine reductase; 1.1.1.193
   NADPH + H+, proton + 5-Amino-6-(5'-phosphoribosylamino)uracil => NADP+ + 5-Amino-6-(5'-phospho-D-ribitylamino)uracil  (chloroplast)
   Rhea 17845, 17846; KEGG R03458; MetaNetX MNXR198874

5. riboflavin synthase; 2.5.1.9
   2 6,7-Dimethyl-8-(D-ribityl)lumazine => 5-Amino-6-(1-D-ribitylamino)uracil + Riboflavin  (chloroplast)
   Genes: LOC125212399
   Rhea 20772, 20773; KEGG R00066; MetaNetX MNXR198700